Metabolic pathways - Chitinophaga pendula (part 3 of 7)
KEGG pathway chf01100
Organism: Chitinophaga pendula (Prokaryotes > Bacteria > Bacteroidota > Chitinophaga)
Genes are placed on KEGG's reference pathway by orthology. The organism may not use every step.
Only part of this genome's gene assignments is listed here.

UDP-GalNAcA biosynthesis, UDP-GlcNAc => UDP-GalNAcA (module M01036, complete in this genome):
4. UDP-N-acetyl-D-galactosamine <=> UDP-N-acetyl-D-galactosaminuronic acid. UDP-N-acetyl-D-galactosamine + 2 NAD+ + H2O <=> UDP-N-acetyl-D-galactosaminuronic acid + 2 NADH + 2 H+ (R06894, EC 1.1.1.-). Catalysed by UDP-N-acetyl-D-glucosamine/UDP-N-acetyl-D-galactosamine dehydrogenase: KTO58_12690.

C10-C20 isoprenoid biosynthesis, bacteria (module M00364, complete in this genome):
1. Dimethylallyl diphosphate + Isopentenyl diphosphate <=> Geranyl diphosphate. Dimethylallyl diphosphate + Isopentenyl diphosphate <=> Diphosphate + Geranyl diphosphate (R01658, EC 2.5.1.1). Catalysed by geranylgeranyl diphosphate synthase, type II: KTO58_08370.
2. Geranyl diphosphate + Isopentenyl diphosphate <=> trans,trans-Farnesyl diphosphate. Geranyl diphosphate + Isopentenyl diphosphate <=> Diphosphate + trans,trans-Farnesyl diphosphate (R02003, EC 2.5.1.10). Catalysed by geranylgeranyl diphosphate synthase, type II: KTO58_08370.
3. trans,trans-Farnesyl diphosphate + Isopentenyl diphosphate <=> Geranylgeranyl diphosphate. trans,trans-Farnesyl diphosphate + Isopentenyl diphosphate <=> Diphosphate + Geranylgeranyl diphosphate (R02061, EC 2.5.1.29). Catalysed by geranylgeranyl diphosphate synthase, type II: KTO58_08370.

Proline biosynthesis, glutamate => proline (module M00015, complete in this genome):
1. L-Glutamate <=> L-Glutamyl 5-phosphate. ATP + L-Glutamate <=> ADP + L-Glutamyl 5-phosphate (R00239, EC 2.7.2.11). Catalysed by glutamate 5-kinase: proB (KTO58_01095).
2. L-Glutamyl 5-phosphate <=> L-Glutamate 5-semialdehyde. L-Glutamate 5-semialdehyde + Orthophosphate + NADP+ <=> L-Glutamyl 5-phosphate + NADPH + H+ (R03313, EC 1.2.1.41). Catalysed by glutamate-5-semialdehyde dehydrogenase: KTO58_01100.
3. L-Glutamate 5-semialdehyde <=> (S)-1-Pyrroline-5-carboxylate. L-Glutamate 5-semialdehyde <=> (S)-1-Pyrroline-5-carboxylate + H2O (R03314). Non-enzymatic.
4. (S)-1-Pyrroline-5-carboxylate <=> L-Proline. Reaction R01251 (proC), as in step 3 of module M00972.

Pyruvate oxidation, pyruvate => acetyl-CoA (module M00307, complete in this genome):
1. Pyruvate + Thiamin diphosphate => 2-(alpha-Hydroxyethyl)thiamine diphosphate. Pyruvate + Thiamin diphosphate <=> 2-(alpha-Hydroxyethyl)thiamine diphosphate + CO2 (R00014, EC 1.2.4.1, 2.2.1.6). Catalysed by pyruvate dehydrogenase E1 component subunit alpha: pdhA (KTO58_10160); pyruvate dehydrogenase E1 component subunit beta: KTO58_16150; acetolactate synthase I/II/III large subunit: ilvB, KTO58_25260; acetolactate synthase I/III small subunit: ilvN.
2. 2-(alpha-Hydroxyethyl)thiamine diphosphate + Enzyme N6-(lipoyl)lysine <=> [Dihydrolipoyllysine-residue acetyltransferase] S-acetyldihydrolipoyllysine + Thiamin diphosphate (R03270, EC 1.2.4.1). Catalysed by pyruvate dehydrogenase E1 component subunit alpha: pdhA; pyruvate dehydrogenase E1 component subunit beta: KTO58_16150.
3. [Dihydrolipoyllysine-residue acetyltransferase] S-acetyldihydrolipoyllysine => Acetyl-CoA + Enzyme N6-(dihydrolipoyl)lysine. Acetyl-CoA + Enzyme N6-(dihydrolipoyl)lysine <=> CoA + [Dihydrolipoyllysine-residue acetyltransferase] S-acetyldihydrolipoyllysine (R02569, EC 2.3.1.12). Catalysed by pyruvate dehydrogenase E2 component (dihydrolipoyllysine-residue acetyltransferase): KTO58_28320.
* Alternative to steps 1-3: Pyruvate <=> Acetyl-CoA. Pyruvate + CoA + NAD+ <=> Acetyl-CoA + CO2 + NADH + H+ (R00209, EC 1.2.1.104). Catalysed by pyruvate dehydrogenase E1 component subunit alpha: pdhA; pyruvate dehydrogenase E1 component subunit beta: KTO58_16150; dihydrolipoyl dehydrogenase: lpdA; pyruvate dehydrogenase E2 component (dihydrolipoyllysine-residue acetyltransferase): KTO58_28320. Alternatively: 2 Reduced ferredoxin + Acetyl-CoA + CO2 + 2 H+ <=> 2 Oxidized ferredoxin + Pyruvate + CoA (R01196, EC 1.2.7.11). Catalysed by 2-oxoglutarate/2-oxoacid ferredoxin oxidoreductase subunit alpha: KTO58_21615; 2-oxoglutarate/2-oxoacid ferredoxin oxidoreductase subunit beta: KTO58_22375.
4. Enzyme N6-(dihydrolipoyl)lysine <=> Enzyme N6-(lipoyl)lysine. Reaction R07618 (lpdA), as in step 6 of module M00009.

GDP-Man biosynthesis, Fru-6P => GDP-Man (module M01000, complete in this genome):
1. D-Fructose 6-phosphate <=> D-Mannose 6-phosphate. D-Mannose 6-phosphate <=> D-Fructose 6-phosphate (R00772, EC 5.3.1.8). Catalysed by mannose-6-phosphate isomerase: manA (KTO58_09820).
2. D-Mannose 6-phosphate <=> D-Mannose 1-phosphate (R01818, EC 5.4.2.8). Catalysed by phosphomannomutase: glmM (KTO58_17805).
3. D-Mannose 1-phosphate <=> GDP-mannose. GTP + D-Mannose 1-phosphate <=> Diphosphate + GDP-mannose (R00885, EC 2.7.7.13). Catalysed by mannose-1-phosphate guanylyltransferase: KTO58_23775.

Phosphatidylethanolamine (PE) biosynthesis, PA => PS => PE (module M00093, complete in this genome):
1. Phosphatidate <=> CDP-diacylglycerol. Reaction R01799.
2. CDP-diacylglycerol <=> Phosphatidylserine. CDP-diacylglycerol + L-Serine <=> CMP + Phosphatidylserine (R01800, EC 2.7.8.8). Catalysed by CDP-diacylglycerol---serine O-phosphatidyltransferase: KTO58_00385.
3. Phosphatidylserine <=> Phosphatidylethanolamine. Phosphatidylserine <=> Phosphatidylethanolamine + CO2 (R02055, EC 4.1.1.65). Catalysed by phosphatidylserine decarboxylase: KTO58_24290.

GDP-L-Fuc biosynthesis, GDP-Man => GDP-L-Fuc (module M01016, complete in this genome):
1. GDP-mannose <=> GDP-4-dehydro-6-deoxy-D-mannose. GDP-mannose <=> GDP-4-dehydro-6-deoxy-D-mannose + H2O (R00888, EC 4.2.1.47). Catalysed by GDPmannose 4,6-dehydratase: gmd (KTO58_22040).
2. GDP-4-dehydro-6-deoxy-D-mannose <=> GDP-L-fucose. GDP-L-fucose + NADP+ <=> GDP-4-dehydro-6-deoxy-D-mannose + NADPH + H+ (R05692, EC 1.1.1.271). Catalysed by GDP-L-fucose synthase: KTO58_22035.

Zeaxanthin biosynthesis, lycopene => beta-carotene => zeaxanthin (module M01045, complete in this genome):
1. Lycopene <=> gamma-Carotene. Reaction R05341.
2. gamma-Carotene <=> beta-Carotene. Reaction R03824.
3. beta-Carotene => beta-Cryptoxanthin. beta-Carotene + 2 Reduced ferredoxin + H+ + Oxygen <=> beta-Cryptoxanthin + 2 Oxidized ferredoxin + H2O (R07558, EC 1.14.15.24). Catalysed by beta-carotene 3-hydroxylase: KTO58_14195.
4. beta-Cryptoxanthin => Zeaxanthin. beta-Cryptoxanthin + 2 Reduced ferredoxin + H+ + Oxygen <=> Zeaxanthin + 2 Oxidized ferredoxin + H2O (R07559, EC 1.14.15.24). Catalysed by beta-carotene 3-hydroxylase: KTO58_14195.

beta-Oxidation (module M00087, partly present):
1. Palmitoyl-CoA <=> trans-Hexadec-2-enoyl-CoA. Reaction R01279.
2. trans-Hexadec-2-enoyl-CoA <=> (S)-3-Hydroxyhexadecanoyl-CoA. (S)-3-Hydroxyhexadecanoyl-CoA <=> trans-Hexadec-2-enoyl-CoA + H2O (R04738, EC 4.2.1.17). Catalysed by enoyl-CoA hydratase: KTO58_03800.
3. (S)-3-Hydroxyhexadecanoyl-CoA <=> 3-Oxopalmitoyl-CoA. (S)-3-Hydroxyhexadecanoyl-CoA + NAD+ <=> 3-Oxopalmitoyl-CoA + NADH + H+ (R04737, EC 1.1.1.35). Catalysed by 3-hydroxyacyl-CoA dehydrogenase: KTO58_13460, KTO58_28405.
4. 3-Oxopalmitoyl-CoA <=> Tetradecanoyl-CoA + Acetyl-CoA. Tetradecanoyl-CoA + Acetyl-CoA <=> CoA + 3-Oxopalmitoyl-CoA (R03991, EC 2.3.1.16). Catalysed by acetyl-CoA acyltransferase: KTO58_13455, KTO58_28220.
5. Tetradecanoyl-CoA <=> trans-Tetradec-2-enoyl-CoA. Reaction R03990.
6. trans-Tetradec-2-enoyl-CoA <=> (S)-3-Hydroxytetradecanoyl-CoA. (S)-3-Hydroxytetradecanoyl-CoA <=> trans-Tetradec-2-enoyl-CoA + H2O (R04740, EC 4.2.1.17). Catalysed by enoyl-CoA hydratase: KTO58_03800.
7. (S)-3-Hydroxytetradecanoyl-CoA <=> 3-Oxotetradecanoyl-CoA. (S)-3-Hydroxytetradecanoyl-CoA + NAD+ <=> 3-Oxotetradecanoyl-CoA + NADH (R04739, EC 1.1.1.35). Catalysed by 3-hydroxyacyl-CoA dehydrogenase: KTO58_13460, KTO58_28405.
8. 3-Oxotetradecanoyl-CoA <=> Lauroyl-CoA + Acetyl-CoA. Lauroyl-CoA + Acetyl-CoA <=> CoA + 3-Oxotetradecanoyl-CoA (R03858, EC 2.3.1.16). Catalysed by acetyl-CoA acyltransferase: KTO58_13455, KTO58_28220.
9. Lauroyl-CoA <=> 2-trans-Dodecenoyl-CoA. Reaction R03857.
10. 2-trans-Dodecenoyl-CoA <=> (S)-3-Hydroxydodecanoyl-CoA. (S)-3-Hydroxydodecanoyl-CoA <=> 2-trans-Dodecenoyl-CoA + H2O (R04170, EC 4.2.1.17). Catalysed by enoyl-CoA hydratase: KTO58_03800.
11. (S)-3-Hydroxydodecanoyl-CoA <=> 3-Oxododecanoyl-CoA. (S)-3-Hydroxydodecanoyl-CoA + NAD+ <=> 3-Oxododecanoyl-CoA + NADH + H+ (R04741, EC 1.1.1.35). Catalysed by 3-hydroxyacyl-CoA dehydrogenase: KTO58_13460, KTO58_28405.
12. 3-Oxododecanoyl-CoA <=> Decanoyl-CoA + Acetyl-CoA. Decanoyl-CoA + Acetyl-CoA <=> CoA + 3-Oxododecanoyl-CoA (R04742, EC 2.3.1.16). Catalysed by acetyl-CoA acyltransferase: KTO58_13455, KTO58_28220.
13. Decanoyl-CoA <=> trans-Dec-2-enoyl-CoA. Reaction R04754.
14. trans-Dec-2-enoyl-CoA <=> (S)-Hydroxydecanoyl-CoA. (S)-Hydroxydecanoyl-CoA <=> trans-Dec-2-enoyl-CoA + H2O (R04744, EC 4.2.1.17). Catalysed by enoyl-CoA hydratase: KTO58_03800.
15. (S)-Hydroxydecanoyl-CoA <=> 3-Oxodecanoyl-CoA. (S)-Hydroxydecanoyl-CoA + NAD+ <=> 3-Oxodecanoyl-CoA + NADH + H+ (R04743, EC 1.1.1.35). Catalysed by 3-hydroxyacyl-CoA dehydrogenase: KTO58_13460, KTO58_28405.
16. 3-Oxodecanoyl-CoA <=> Octanoyl-CoA + Acetyl-CoA. Octanoyl-CoA + Acetyl-CoA <=> CoA + 3-Oxodecanoyl-CoA (R03778, EC 2.3.1.16). Catalysed by acetyl-CoA acyltransferase: KTO58_13455, KTO58_28220.
17. Octanoyl-CoA <=> trans-Oct-2-enoyl-CoA. Reaction R03777.
18. trans-Oct-2-enoyl-CoA <=> (S)-3-Hydroxyoctanoyl-CoA. (S)-3-Hydroxyoctanoyl-CoA <=> trans-Oct-2-enoyl-CoA + H2O (R04746, EC 4.2.1.17). Catalysed by enoyl-CoA hydratase: KTO58_03800.
19. (S)-3-Hydroxyoctanoyl-CoA <=> 3-Oxooctanoyl-CoA. (S)-3-Hydroxyoctanoyl-CoA + NAD+ <=> 3-Oxooctanoyl-CoA + NADH + H+ (R04745, EC 1.1.1.35). Catalysed by 3-hydroxyacyl-CoA dehydrogenase: KTO58_13460, KTO58_28405.
20. 3-Oxooctanoyl-CoA <=> Hexanoyl-CoA + Acetyl-CoA. Hexanoyl-CoA + Acetyl-CoA <=> CoA + 3-Oxooctanoyl-CoA (R04747, EC 2.3.1.16). Catalysed by acetyl-CoA acyltransferase: KTO58_13455, KTO58_28220.
21. Hexanoyl-CoA <=> trans-Hex-2-enoyl-CoA. Reaction R04751.
22. trans-Hex-2-enoyl-CoA <=> (S)-Hydroxyhexanoyl-CoA. (S)-Hydroxyhexanoyl-CoA <=> trans-Hex-2-enoyl-CoA + H2O (R04749, EC 4.2.1.17). Catalysed by enoyl-CoA hydratase: KTO58_03800.
23. (S)-Hydroxyhexanoyl-CoA <=> 3-Oxohexanoyl-CoA. (S)-Hydroxyhexanoyl-CoA + NAD+ <=> 3-Oxohexanoyl-CoA + NADH + H+ (R04748, EC 1.1.1.35). Catalysed by 3-hydroxyacyl-CoA dehydrogenase: KTO58_13460, KTO58_28405.
24. 3-Oxohexanoyl-CoA <=> Butanoyl-CoA + Acetyl-CoA. Acetyl-CoA + Butanoyl-CoA <=> CoA + 3-Oxohexanoyl-CoA (R01177, EC 2.3.1.16, 2.3.1.9). Catalysed by acetyl-CoA C-acetyltransferase: KTO58_07740, KTO58_16165; acetyl-CoA acyltransferase: KTO58_13455, KTO58_28220.
25. Butanoyl-CoA <=> Crotonoyl-CoA. Reaction R01175.
26. Crotonoyl-CoA <=> (S)-3-Hydroxybutanoyl-CoA. (S)-3-Hydroxybutanoyl-CoA <=> Crotonoyl-CoA + H2O (R03026, EC 4.2.1.150, 4.2.1.17). Catalysed by enoyl-CoA hydratase: KTO58_03800; short-chain-enoyl-CoA hydratase: KTO58_26355.
27. (S)-3-Hydroxybutanoyl-CoA <=> Acetoacetyl-CoA. (S)-3-Hydroxybutanoyl-CoA + NAD+ <=> Acetoacetyl-CoA + NADH + H+ (R01975, EC 1.1.1.35). Catalysed by 3-hydroxyacyl-CoA dehydrogenase: KTO58_13460, KTO58_28405.
28. Acetoacetyl-CoA <=> Acetyl-CoA. 2 Acetyl-CoA <=> CoA + Acetoacetyl-CoA (R00238, EC 2.3.1.16, 2.3.1.9). Catalysed by acetyl-CoA C-acetyltransferase: KTO58_07740, KTO58_16165; acetyl-CoA acyltransferase: KTO58_13455, KTO58_28220.

Reductive citrate cycle (Arnon-Buchanan cycle) (module M00173, partly present):
1. Acetyl-CoA <=> Pyruvate. Reaction R01196 (KTO58_21615, KTO58_22375), as in the alternative to steps 1-3 of module M00307.
2. Pyruvate <=> Phosphoenolpyruvate. Reaction R00199 or R00206.
3. Phosphoenolpyruvate <=> Oxaloacetate. Orthophosphate + Oxaloacetate <=> H2O + Phosphoenolpyruvate + CO2 (R00345, EC 4.1.1.31). Catalysed by phosphoenolpyruvate carboxylase: KTO58_20065.
* Alternative to steps 2-3: Pyruvate <=> Oxaloacetate. ATP + Pyruvate + HCO3- <=> ADP + Orthophosphate + Oxaloacetate (R00344, EC 6.4.1.1). Catalysed by pyruvate carboxylase: KTO58_10305.
4. Oxaloacetate <=> (S)-Malate. Reaction R00342 (mdh), as in step 10 of module M00009.
5. (S)-Malate <=> Fumarate. Reaction R01082 (fumC), as in step 9 of module M00009.
6. Fumarate <=> Succinate. Reaction R02164 (KTO58_02245, KTO58_02250, KTO58_02240), as in step 8 of module M00009.
7. Succinate <=> Succinyl-CoA. Reaction R00405 (sucD, sucC), as in step 7 of module M00009.
8. Succinyl-CoA <=> 2-Oxoglutarate. Reaction R01197 (KTO58_21615, KTO58_22375), as in the alternative to steps 4-5 of module M00009.
9. 2-Oxoglutarate <=> Isocitrate. Reaction R00267 (KTO58_01810, icd), as in step 3 of module M00009.
10. Isocitrate <=> cis-Aconitate. Reaction R01900 (KTO58_16755), as in step 2 of module M00009.
11. cis-Aconitate <=> Citrate. Reaction R01325 (KTO58_16755), as in step 2 of module M00009.
12. Citrate <=> (3S)-Citryl-CoA. Reaction R01322.
13. (3S)-Citryl-CoA <=> Oxaloacetate + Acetyl-CoA. Reaction R00354.

De novo purine biosynthesis, PRPP + glutamine => IMP (module M00048, partly present):
1. 5-Phospho-alpha-D-ribose 1-diphosphate + L-Glutamine <=> 5-Phosphoribosylamine. 5-Phosphoribosylamine + Diphosphate + L-Glutamate <=> L-Glutamine + 5-Phospho-alpha-D-ribose 1-diphosphate + H2O (R01072, EC 2.4.2.14). Catalysed by amidophosphoribosyltransferase: KTO58_24330.
2. 5-Phosphoribosylamine <=> 5'-Phosphoribosylglycinamide. ATP + 5-Phosphoribosylamine + Glycine <=> ADP + Orthophosphate + 5'-Phosphoribosylglycinamide (R04144, EC 6.3.4.13). Catalysed by phosphoribosylamine---glycine ligase: purD (KTO58_26625).
3. 5'-Phosphoribosylglycinamide <=> 5'-Phosphoribosyl-N-formylglycinamide. 10-Formyltetrahydrofolate + 5'-Phosphoribosylglycinamide <=> Tetrahydrofolate + 5'-Phosphoribosyl-N-formylglycinamide (R04325, EC 2.1.2.2). Catalysed by phosphoribosylglycinamide formyltransferase 1: purN (KTO58_25130).
4. 5'-Phosphoribosyl-N-formylglycinamide <=> 2-(Formamido)-N1-(5'-phosphoribosyl)acetamidine. ATP + 5'-Phosphoribosyl-N-formylglycinamide + L-Glutamine + H2O <=> ADP + Orthophosphate + 2-(Formamido)-N1-(5'-phosphoribosyl)acetamidine + L-Glutamate (R04463, EC 6.3.5.3). Catalysed by phosphoribosylformylglycinamidine synthase subunit PurS: purS (KTO58_00390); phosphoribosylformylglycinamidine synthase subunit PurQ / glutaminase: purQ (KTO58_28520); phosphoribosylformylglycinamidine synthase subunit PurL: purL (KTO58_18360).
5. 2-(Formamido)-N1-(5'-phosphoribosyl)acetamidine <=> Aminoimidazole ribotide. ATP + 2-(Formamido)-N1-(5'-phosphoribosyl)acetamidine <=> ADP + Orthophosphate + Aminoimidazole ribotide (R04208, EC 6.3.3.1). Catalysed by phosphoribosylformylglycinamidine cyclo-ligase: KTO58_02325.
6. Aminoimidazole ribotide <=> 5-Carboxyamino-1-(5-phospho-D-ribosyl)imidazole. Reaction R07404.
7. 5-Carboxyamino-1-(5-phospho-D-ribosyl)imidazole <=> 1-(5-Phospho-D-ribosyl)-5-amino-4-imidazolecarboxylate (R07405, EC 5.4.99.18). Catalysed by 5-(carboxyamino)imidazole ribonucleotide mutase: purE (KTO58_06115).
8. 1-(5-Phospho-D-ribosyl)-5-amino-4-imidazolecarboxylate <=> 1-(5'-Phosphoribosyl)-5-amino-4-(N-succinocarboxamide)-imidazole. ATP + 1-(5-Phospho-D-ribosyl)-5-amino-4-imidazolecarboxylate + L-Aspartate <=> ADP + Orthophosphate + 1-(5'-Phosphoribosyl)-5-amino-4-(N-succinocarboxamide)-imidazole (R04591, EC 6.3.2.6). Catalysed by phosphoribosylaminoimidazole-succinocarboxamide synthase: KTO58_10485.
9. 1-(5'-Phosphoribosyl)-5-amino-4-(N-succinocarboxamide)-imidazole <=> 1-(5'-Phosphoribosyl)-5-amino-4-imidazolecarboxamide. 1-(5'-Phosphoribosyl)-5-amino-4-(N-succinocarboxamide)-imidazole <=> Fumarate + 1-(5'-Phosphoribosyl)-5-amino-4-imidazolecarboxamide (R04559, EC 4.3.2.2). Catalysed by adenylosuccinate lyase: purB.
10. 1-(5'-Phosphoribosyl)-5-amino-4-imidazolecarboxamide <=> 1-(5'-Phosphoribosyl)-5-formamido-4-imidazolecarboxamide. 10-Formyltetrahydrofolate + 1-(5'-Phosphoribosyl)-5-amino-4-imidazolecarboxamide <=> Tetrahydrofolate + 1-(5'-Phosphoribosyl)-5-formamido-4-imidazolecarboxamide (R04560, EC 2.1.2.3). Catalysed by phosphoribosylaminoimidazolecarboxamide formyltransferase / IMP cyclohydrolase: purH (KTO58_22830).
11. 1-(5'-Phosphoribosyl)-5-formamido-4-imidazolecarboxamide <=> IMP. IMP + H2O <=> 1-(5'-Phosphoribosyl)-5-formamido-4-imidazolecarboxamide (R01127, EC 3.5.4.10). Catalysed by phosphoribosylaminoimidazolecarboxamide formyltransferase / IMP cyclohydrolase: purH.

Lysine biosynthesis, succinyl-DAP pathway, aspartate => lysine (module M00016, partly present):
1. L-Aspartate <=> 4-Phospho-L-aspartate. Reaction R00480 (KTO58_00810, KTO58_06270, KTO58_15510, thrA), as in step 1 of module M00527.
2. 4-Phospho-L-aspartate <=> L-Aspartate 4-semialdehyde. Reaction R02291 (KTO58_25060), as in step 2 of module M00527.
3. L-Aspartate 4-semialdehyde <=> (2S,4S)-4-Hydroxy-2,3,4,5-tetrahydrodipicolinate. Reaction R10147 (dapA, KTO58_05205), as in step 3 of module M00527.
4. (2S,4S)-4-Hydroxy-2,3,4,5-tetrahydrodipicolinate <=> 2,3,4,5-Tetrahydrodipicolinate. Reaction R04198 (dapB), as in step 4 of module M00527. Alternatively: Reaction R04199 (dapB), as in step 4 of module M00527.
5. 2,3,4,5-Tetrahydrodipicolinate <=> N-Succinyl-2-L-amino-6-oxoheptanedioate. Succinyl-CoA + 2,3,4,5-Tetrahydrodipicolinate + H2O <=> CoA + N-Succinyl-2-L-amino-6-oxoheptanedioate (R04365, EC 2.3.1.117). Catalysed by 2,3,4,5-tetrahydropyridine-2,6-dicarboxylate N-succinyltransferase: KTO58_14905.
6. N-Succinyl-2-L-amino-6-oxoheptanedioate <=> N-Succinyl-LL-2,6-diaminoheptanedioate. N-Succinyl-LL-2,6-diaminoheptanedioate + 2-Oxoglutarate <=> N-Succinyl-2-L-amino-6-oxoheptanedioate + L-Glutamate (R04475, EC 2.6.1.17). Catalysed by acetylornithine/N-succinyldiaminopimelate aminotransferase: KTO58_02160.
7. N-Succinyl-LL-2,6-diaminoheptanedioate <=> LL-2,6-Diaminoheptanedioate. Reaction R02734.
8. LL-2,6-Diaminoheptanedioate <=> meso-2,6-Diaminoheptanedioate. Reaction R02735 (dapF), as in step 6 of module M00527.
9. meso-2,6-Diaminoheptanedioate <=> L-Lysine. Reaction R00451 (lysA), as in step 7 of module M00527.

Methionine biosynthesis, aspartate => homoserine => methionine (module M00017, partly present):
1. L-Aspartate <=> 4-Phospho-L-aspartate. Reaction R00480 (KTO58_00810, KTO58_06270, KTO58_15510, thrA), as in step 1 of module M00527.
2. 4-Phospho-L-aspartate <=> L-Aspartate 4-semialdehyde. Reaction R02291 (KTO58_25060), as in step 2 of module M00527.
3. L-Aspartate 4-semialdehyde <=> L-Homoserine. Reaction R01773 (KTO58_17130, thrA), as in step 3 of module M00018. Alternatively: Reaction R01775 (KTO58_17130, thrA), as in step 3 of module M00018.
4. L-Homoserine <=> O-Succinyl-L-homoserine. Succinyl-CoA + L-Homoserine <=> CoA + O-Succinyl-L-homoserine (R01777, EC 2.3.1.46). Catalysed by homoserine O-acetyltransferase/O-succinyltransferase: metX (KTO58_08755).
5. O-Succinyl-L-homoserine <=> L-Cystathionine. Reaction R03260.
6. From the product of step 3: L-Homoserine <=> O-Phospho-L-homoserine. Reaction R01771 (KTO58_06145), as in step 4 of module M00018.
7. O-Phospho-L-homoserine <=> L-Cystathionine. Reaction R13363.
8. L-Cystathionine <=> L-Homocysteine. L-Cystathionine + H2O <=> L-Homocysteine + Ammonia + Pyruvate (R01286, EC 4.4.1.13). Catalysed by cysteine-S-conjugate beta-lyase: KTO58_07360, KTO58_17125, KTO58_25370.
9. L-Homocysteine <=> L-Methionine. 5-Methyltetrahydrofolate + L-Homocysteine <=> Tetrahydrofolate + L-Methionine (R00946, EC 2.1.1.13). Catalysed by 5-methyltetrahydrofolate--homocysteine methyltransferase: KTO58_23060, metH (KTO58_23065). Alternatively: 5-Methyltetrahydropteroyltri-L-glutamate + L-Homocysteine <=> Tetrahydropteroyltri-L-glutamate + L-Methionine (R04405, EC 2.1.1.14). Catalysed by 5-methyltetrahydropteroyltriglutamate--homocysteine methyltransferase: metE (KTO58_02525), metE (KTO58_11680).

Riboflavin biosynthesis, plants and bacteria, GTP => riboflavin/FMN/FAD (module M00125, partly present):
1. GTP <=> 2,5-Diamino-6-(5-phospho-D-ribosylamino)pyrimidin-4(3H)-one. GTP + 4 H2O <=> Formate + 2,5-Diamino-6-(5-phospho-D-ribosylamino)pyrimidin-4(3H)-one + 2 Orthophosphate (R00425, EC 3.5.4.25). Catalysed by 3,4-dihydroxy 2-butanone 4-phosphate synthase / GTP cyclohydrolase II: KTO58_14750.
2. 2,5-Diamino-6-(5-phospho-D-ribosylamino)pyrimidin-4(3H)-one <=> 5-Amino-6-(5'-phosphoribosylamino)uracil. 2,5-Diamino-6-(5-phospho-D-ribosylamino)pyrimidin-4(3H)-one + H2O <=> 5-Amino-6-(5'-phosphoribosylamino)uracil + Ammonia (R03459, EC 3.5.4.26). Catalysed by diaminohydroxyphosphoribosylaminopyrimidine deaminase / 5-amino-6-(5-phosphoribosylamino)uracil reductase: ribD (KTO58_02555).
3. 5-Amino-6-(5'-phosphoribosylamino)uracil <=> 5-Amino-6-(5'-phospho-D-ribitylamino)uracil. 5-Amino-6-(5'-phospho-D-ribitylamino)uracil + NADP+ <=> 5-Amino-6-(5'-phosphoribosylamino)uracil + NADPH + H+ (R03458, EC 1.1.1.193). Catalysed by diaminohydroxyphosphoribosylaminopyrimidine deaminase / 5-amino-6-(5-phosphoribosylamino)uracil reductase: ribD.
4. 5-Amino-6-(5'-phospho-D-ribitylamino)uracil <=> 5-Amino-6-(1-D-ribitylamino)uracil. Reaction R07280.
5. New starting compound: D-Ribulose 5-phosphate <=> L-3,4-Dihydroxybutan-2-one 4-phosphate. D-Ribulose 5-phosphate <=> L-3,4-Dihydroxybutan-2-one 4-phosphate + Formate (R07281, EC 4.1.99.12). Catalysed by 3,4-dihydroxy 2-butanone 4-phosphate synthase / GTP cyclohydrolase II: KTO58_14750.
6. 5-Amino-6-(1-D-ribitylamino)uracil + L-3,4-Dihydroxybutan-2-one 4-phosphate <=> 6,7-Dimethyl-8-(D-ribityl)lumazine. 5-Amino-6-(1-D-ribitylamino)uracil + L-3,4-Dihydroxybutan-2-one 4-phosphate <=> 6,7-Dimethyl-8-(D-ribityl)lumazine + 2 H2O + Orthophosphate (R04457, EC 2.5.1.78). Catalysed by 6,7-dimethyl-8-ribityllumazine synthase: ribH (KTO58_10150).
7. 6,7-Dimethyl-8-(D-ribityl)lumazine <=> Riboflavin. 2 6,7-Dimethyl-8-(D-ribityl)lumazine <=> Riboflavin + 5-Amino-6-(1-D-ribitylamino)uracil (R00066, EC 2.5.1.9). Catalysed by riboflavin synthase: KTO58_18200.
8. Riboflavin <=> FMN. ATP + Riboflavin <=> ADP + FMN (R00549, EC 2.7.1.26). Catalysed by riboflavin kinase / FMN adenylyltransferase: KTO58_02320.
9. FMN <=> FAD. ATP + FMN <=> Diphosphate + FAD (R00161, EC 2.7.7.2). Catalysed by riboflavin kinase / FMN adenylyltransferase: KTO58_02320.

KDO2-lipid A biosynthesis, Raetz pathway, LpxL-LpxM type (module M00060, partly present):
1. UDP-N-acetyl-alpha-D-glucosamine <=> UDP-3-O-(3-hydroxytetradecanoyl)-N-acetylglucosamine. (3R)-3-Hydroxytetradecanoyl-[acyl-carrier protein] + UDP-N-acetyl-alpha-D-glucosamine <=> Acyl-carrier protein + UDP-3-O-(3-hydroxytetradecanoyl)-N-acetylglucosamine (R04567, EC 2.3.1.129). Catalysed by UDP-N-acetylglucosamine acyltransferase: lpxA (KTO58_20935).
2. UDP-3-O-(3-hydroxytetradecanoyl)-N-acetylglucosamine <=> UDP-3-O-(3-hydroxytetradecanoyl)-D-glucosamine. UDP-3-O-(3-hydroxytetradecanoyl)-N-acetylglucosamine + H2O <=> UDP-3-O-(3-hydroxytetradecanoyl)-D-glucosamine + Acetate (R04587, EC 3.5.1.108). Catalysed by UDP-3-O-[3-hydroxymyristoyl] N-acetylglucosamine deacetylase / 3-hydroxyacyl-[acyl-carrier-protein] dehydratase: KTO58_20930.
3. UDP-3-O-(3-hydroxytetradecanoyl)-D-glucosamine <=> UDP-2,3-bis(3-hydroxytetradecanoyl)glucosamine. UDP-3-O-(3-hydroxytetradecanoyl)-D-glucosamine + (3R)-3-Hydroxytetradecanoyl-[acyl-carrier protein] <=> UDP-2,3-bis(3-hydroxytetradecanoyl)glucosamine + Acyl-carrier protein (R04550, EC 2.3.1.191). Catalysed by UDP-3-O-[3-hydroxymyristoyl] glucosamine N-acyltransferase: lpxD (KTO58_20925), KTO58_24220.
4. UDP-2,3-bis(3-hydroxytetradecanoyl)glucosamine <=> Lipid X. UDP-2,3-bis(3-hydroxytetradecanoyl)glucosamine + H2O <=> UMP + Lipid X (R04549, EC 3.6.1.54). Catalysed by UDP-2,3-diacylglucosamine hydrolase: KTO58_25520.
5. UDP-2,3-bis(3-hydroxytetradecanoyl)glucosamine + Lipid X <=> Lipid A disaccharide. UDP-2,3-bis(3-hydroxytetradecanoyl)glucosamine + Lipid X <=> UDP + Lipid A disaccharide (R04606, EC 2.4.1.182). Catalysed by lipid-A-disaccharide synthase: lpxB (KTO58_28430).
6. Lipid A disaccharide <=> 2,3,2'3'-Tetrakis(3-hydroxytetradecanoyl)-D-glucosaminyl-1,6-beta-D-glucosamine 1,4'-bisphosphate. ATP + Lipid A disaccharide <=> ADP + 2,3,2'3'-Tetrakis(3-hydroxytetradecanoyl)-D-glucosaminyl-1,6-beta-D-glucosamine 1,4'-bisphosphate (R04657, EC 2.7.1.130). Catalysed by tetraacyldisaccharide 4'-kinase: lpxK (KTO58_08360).
7. 2,3,2'3'-Tetrakis(3-hydroxytetradecanoyl)-D-glucosaminyl-1,6-beta-D-glucosamine 1,4'-bisphosphate <=> 3-Deoxy-D-manno-octulosonyl-lipid IV(A). 2,3,2'3'-Tetrakis(3-hydroxytetradecanoyl)-D-glucosaminyl-1,6-beta-D-glucosamine 1,4'-bisphosphate + CMP-3-deoxy-D-manno-octulosonate <=> 3-Deoxy-D-manno-octulosonyl-lipid IV(A) + CMP (R04658, EC 2.4.99.12). Catalysed by 3-deoxy-D-manno-octulosonic-acid transferase: KTO58_19470.
8. 3-Deoxy-D-manno-octulosonyl-lipid IV(A) <=> KDO2-lipid IVA. 3-Deoxy-D-manno-octulosonyl-lipid IV(A) + CMP-3-deoxy-D-manno-octulosonate <=> KDO2-lipid IVA + CMP (R05074, EC 2.4.99.13). Catalysed by 3-deoxy-D-manno-octulosonic-acid transferase: KTO58_19470.
9. KDO2-lipid IVA <=> Lauroyl-KDO2-lipid IV(A). Reaction R05146.
10. Lauroyl-KDO2-lipid IV(A) <=> KDO2-lipid A. Reaction R05075.

Heme biosynthesis, bacteria, glutamyl-tRNA => coproporphyrin III => heme (module M00926, partly present):
1. L-Glutamyl-tRNA(Glu) <=> (S)-4-Amino-5-oxopentanoate. Reaction R04109 (hemA), as in step 2 of module M00121.
2. (S)-4-Amino-5-oxopentanoate <=> 5-Aminolevulinate. Reaction R02272 (hemL), as in step 3 of module M00121.
3. 5-Aminolevulinate <=> Porphobilinogen. Reaction R00036 (hemB), as in step 4 of module M00121.
4. Porphobilinogen <=> Hydroxymethylbilane. Reaction R00084 (hemC), as in step 5 of module M00121.
5. Hydroxymethylbilane <=> Uroporphyrinogen III. Reaction R03165 (KTO58_25415), as in step 6 of module M00121.
6. Uroporphyrinogen III <=> Coproporphyrinogen III. Reaction R03197 (hemE), as in step 7 of module M00121.
7. Coproporphyrinogen III <=> Coproporphyrin III. Coproporphyrinogen III + 3 Oxygen <=> Coproporphyrin III + 3 Hydrogen peroxide (R04178, EC 1.3.3.15). Catalysed by protoporphyrinogen/coproporphyrinogen III oxidase: hemG.
8. Coproporphyrin III <=> Fe-coproporphyrin III. Fe-coproporphyrin III + 2 H+ <=> Coproporphyrin III + Fe2+ (R11329, EC 4.99.1.9). Catalysed by protoporphyrin/coproporphyrin ferrochelatase: hemH.
9. Fe-coproporphyrin III <=> Heme. Reaction R11522.

Cobalamin biosynthesis, cobyrinate a,c-diamide => cobalamin (module M00122, partly present):
1. Cob(II)yrinate a,c diamide <=> Adenosyl cobyrinate a,c diamide. 2 ATP + 2 Cob(II)yrinate a,c diamide + [Reduced NADPH---hemoprotein reductase] <=> 2 Triphosphate + 2 Adenosyl cobyrinate a,c diamide + [Oxidized NADPH---hemoprotein reductase] (R12184, EC 2.5.1.17). Catalysed by cob(I)alamin adenosyltransferase: KTO58_00755.
2. Adenosyl cobyrinate a,c diamide <=> Adenosyl cobyrinate hexaamide. Reaction R05225.
3. Adenosyl cobyrinate hexaamide <=> Adenosyl cobinamide. Reaction R07302.
4. Adenosyl cobinamide <=> Adenosyl cobinamide phosphate. Adenosyl cobinamide + ATP <=> Adenosyl cobinamide phosphate + ADP (R05221, EC 2.7.1.156). Catalysed by adenosylcobinamide kinase / adenosylcobinamide-phosphate guanylyltransferase: cobU (KTO58_21960). Alternatively: Adenosyl cobinamide + GTP <=> Adenosyl cobinamide phosphate + GDP (R06558, EC 2.7.1.156). Catalysed by adenosylcobinamide kinase / adenosylcobinamide-phosphate guanylyltransferase: cobU.
5. Adenosyl cobinamide phosphate <=> Adenosine-GDP-cobinamide. Adenosyl cobinamide phosphate + GTP <=> Adenosine-GDP-cobinamide + Diphosphate (R05222, EC 2.7.7.62). Catalysed by adenosylcobinamide kinase / adenosylcobinamide-phosphate guanylyltransferase: cobU.
6. New starting compound: Dimethylbenzimidazole <=> N1-(5-Phospho-alpha-D-ribosyl)-5,6-dimethylbenzimidazole. Nicotinate D-ribonucleotide + Dimethylbenzimidazole <=> Nicotinate + N1-(5-Phospho-alpha-D-ribosyl)-5,6-dimethylbenzimidazole + H+ (R04148, EC 2.4.2.21). Catalysed by nicotinate-nucleotide--dimethylbenzimidazole phosphoribosyltransferase: cobT (KTO58_21965).
7. N1-(5-Phospho-alpha-D-ribosyl)-5,6-dimethylbenzimidazole <=> alpha-Ribazole. N1-(5-Phospho-alpha-D-ribosyl)-5,6-dimethylbenzimidazole + H2O <=> alpha-Ribazole + Orthophosphate (R04594, EC 3.1.3.73). Catalysed by alpha-ribazole phosphatase: cobC (KTO58_21975).
8. Adenosine-GDP-cobinamide + alpha-Ribazole <=> Cobamide coenzyme. Cobamide coenzyme + GMP <=> Adenosine-GDP-cobinamide + alpha-Ribazole (R05223, EC 2.7.8.26). Catalysed by adenosylcobinamide-GDP ribazoletransferase: KTO58_21970.

Phenylacetate degradation, phenylaxetate => acetyl-CoA/succinyl-CoA (module M00878, partly present):
1. Phenylacetic acid <=> Phenylacetyl-CoA. ATP + Phenylacetic acid + CoA <=> AMP + Diphosphate + Phenylacetyl-CoA (R02539, EC 6.2.1.30). Catalysed by phenylacetate-CoA ligase: KTO58_17660.
2. Phenylacetyl-CoA <=> 2-(1,2-Epoxy-1,2-dihydrophenyl)acetyl-CoA. Phenylacetyl-CoA + Oxygen + NADPH + H+ <=> 2-(1,2-Epoxy-1,2-dihydrophenyl)acetyl-CoA + H2O + NADP+ (R09838, EC 1.14.13.149). Catalysed by ring-1,2-phenylacetyl-CoA epoxidase subunit PaaA: paaA (KTO58_23725); ring-1,2-phenylacetyl-CoA epoxidase subunit PaaB: paaB (KTO58_23720); ring-1,2-phenylacetyl-CoA epoxidase subunit PaaC: paaC (KTO58_23715); ring-1,2-phenylacetyl-CoA epoxidase subunit PaaD: paaJ (KTO58_23710).
3. 2-(1,2-Epoxy-1,2-dihydrophenyl)acetyl-CoA <=> 2-Oxepin-2(3H)-ylideneacetyl-CoA (R09837, EC 5.3.3.18). Catalysed by 2-(1,2-epoxy-1,2-dihydrophenyl)acetyl-CoA isomerase: KTO58_24670.
4. 2-Oxepin-2(3H)-ylideneacetyl-CoA <=> 3-Oxo-5,6-dehydrosuberyl-CoA semialdehyde. Reaction R09836.
5. 3-Oxo-5,6-dehydrosuberyl-CoA semialdehyde <=> 3-Oxo-5,6-dehydrosuberyl-CoA. Reaction R09820.
